Pathway: Chloroalkane and chloroalkene degradation - Neisseria meningitidis 8013 (serogroup C)
KEGG pathway nmt00625
Organism: Neisseria meningitidis 8013 (serogroup C) (Prokaryotes > Bacteria > Betaproteobacteria > Neisseria)
Derived from the reference map by orthology, which does not show that the pathway is active here.
Class: Metabolism > Xenobiotics biodegradation and metabolism

[Reactions]
  trans-3-Chloro-2-propene-1-ol => trans-3-Chloroallyl aldehyde. trans-3-Chloro-2-propene-1-ol + NAD+ <=> trans-3-Chloroallyl aldehyde + NADH + H+ (R05233, EC 1.1.1.1). Catalysed by S-(hydroxymethyl)glutathione dehydrogenase / alcohol dehydrogenase: NMV_1092; alcohol dehydrogenase, propanol-preferring: NMV_1879.
  cis-3-Chloro-2-propene-1-ol => cis-3-Chloroallyl aldehyde. cis-3-Chloro-2-propene-1-ol + NAD+ <=> cis-3-Chloroallyl aldehyde + NADH + H+ (R05234, EC 1.1.1.1). Catalysed by S-(hydroxymethyl)glutathione dehydrogenase / alcohol dehydrogenase: NMV_1092; alcohol dehydrogenase, propanol-preferring: NMV_1879.
